Unconfirmed_Organism:___SEED_model (rprops/Ramlibacter--CW): Nicotinate and nicotinamide metabolism
Organism: an organism or community that the file does not name
6 reactions and 7 genes.
The model file names no subsystems; reactions are grouped by the subsystem or pathway that their identifiers have in BiGG, VMH, KEGG or MetaCyc, so a group may be only a fragment of its pathway.

1. Nicotinate D-ribonucleotide phosphohydrolase (rxn02400_c0), EC 3.1.3.5
   H2O + Nicotinate ribonucleotide → Phosphate + Nicotinate D-ribonucleoside  (cytosol_0)
   Genes: Ga0182879_103717

2. Deamido-NAD+:L-glutamine amido-ligase (AMP-forming) (rxn00190_c0), EC 6.3.5.1
   H2O + ATP + L-Glutamine + Deamido-NAD → NAD + PPi + AMP + L-Glutamate + 2 H+  (cytosol_0)
   Genes: Ga0182879_101271

3. NADPH:NAD+ oxidoreductase (B-specific) (rxn00083_c0), EC 1.6.1.1, 1.6.1.2, 1.6.1.3
   NAD + NADPH ⇌ NADH + NADP  (cytosol_0)
   Genes: (Ga0182879_100410 or Ga0182879_10049) or Ga0182879_100411

4. deamido NAD plus ammonia ligase AMP forming (rxn00138_c0), EC 6.3.1.5, 6.3.5.1
   ATP + NH3 + Deamido-NAD → NAD + PPi + AMP + 2 H+  (cytosol_0)
   Genes: Ga0182879_107331 or Ga0182879_101271

5. Nicotinamide ribonucleotide phosphohydrolase (rxn01670_c0), EC 3.1.3.5
   H2O + Nicotinamide ribonucleotide → Phosphate + N-Ribosylnicotinamide  (cytosol_0)
   Genes: Ga0182879_103717

6. ATP:N-ribosylnicotinamide 5'-phosphotransferase (rxn01671_c0), EC 2.7.1.22
   ATP + N-Ribosylnicotinamide ⇌ ADP + H+ + Nicotinamide ribonucleotide  (cytosol_0)
   Genes: Ga0182879_102815

Genes: Ga0182879_103717, Ga0182879_101271, Ga0182879_100410, Ga0182879_10049, Ga0182879_100411, Ga0182879_102815, Ga0182879_107331